Ubiquinone and other terpenoid-quinone biosynthesis - Campylobacter coli RM5611
KEGG pathway ccoi00130
Organism: Campylobacter coli RM5611 (Prokaryotes > Bacteria > Campylobacterota > Campylobacter)
Genes are placed on KEGG's reference pathway by orthology. The organism may not use every step.
Class: Metabolism > Metabolism of cofactors and vitamins

Ubiquinone (UQ), also called coenzyme Q, and plastoquinone (PQ) are electron carriers in oxidative phosphorylation and photosynthesis, respectively. The quinoid nucleus of ubiquinone is derived from the shikimate pathway; 4-hydroxybenzoate is directly formed from chorismate in bacteria, while it can be formed from either chorismate or tyrosine in yeast. The following biosynthesis of terpenoid moiety involves reactions of prenylation, decarboxylation, and three hydroxylations alternating with three methylations. The order of these reactions are somewhat different between bacteria and yeast. Phylloquinone (vitamin K1), menaquinone (vitamin K2), and tocopherol (vitamin E) are fat-soluble vitamins. Phylloquinone is a compound present in all photosynthetic plants serving as a cofactor for photosystem I-mediated electron transport. Menaquinone is an obligatory component of the electron-transfer pathway in bacteria.

## Menaquinone biosynthesis, modified futalosine pathway (module M00931, complete in this genome)
(1) Chorismate => 3-[(1-Carboxyvinyl)oxy]benzoate. Chorismate <=> 3-[(1-Carboxyvinyl)oxy]benzoate + H2O (R10666, EC 4.2.1.151). Catalysed by chorismate dehydratase: YSU_02460.
(2) 3-[(1-Carboxyvinyl)oxy]benzoate => 6-Amino-6-deoxyfutalosine. S-Adenosyl-L-methionine + 3-[(1-Carboxyvinyl)oxy]benzoate + H2O <=> 6-Amino-6-deoxyfutalosine + L-Methionine + HCO3- (R10667, EC 2.5.1.120). Catalysed by aminodeoxyfutalosine synthase: YSU_02050.
(3) 6-Amino-6-deoxyfutalosine => Dehypoxanthine futalosine. 6-Amino-6-deoxyfutalosine + H2O <=> Dehypoxanthine futalosine + Adenine (R10668, EC 3.2.2.30). Catalysed by adenosylhomocysteine/aminodeoxyfutalosine nucleosidase: YSU_08315.
(4) Dehypoxanthine futalosine => Cyclic dehypoxanthine futalosine. Dehypoxanthine futalosine + S-Adenosyl-L-methionine <=> Cyclic dehypoxanthine futalosine + 5'-Deoxyadenosine + L-Methionine (R08588, EC 1.21.98.1). Catalysed by cyclic dehypoxanthinyl futalosine synthase: YSU_06565.
(5) Cyclic dehypoxanthine futalosine => 1,4-Dihydroxy-6-naphthoate. Cyclic dehypoxanthine futalosine <=> 1,4-Dihydroxy-6-naphthoate + Glycerone (R08589, EC 4.1.99.29). Catalysed by 5,8-dihydroxy-2-naphthoate synthase: YSU_08490.

## Further reactions
* 4-Hydroxybenzoate + all-trans-Polyprenyl diphosphate => 4-Hydroxy-3-polyprenylbenzoate. all-trans-Polyprenyl diphosphate + 4-Hydroxybenzoate <=> 4-Hydroxy-3-polyprenylbenzoate + Diphosphate (R05000, EC 2.5.1.39). Catalysed by 4-hydroxybenzoate polyprenyltransferase: ubiA (YSU_08065).
* 2-Methoxy-6-all-trans-polyprenyl-1,4-benzoquinol => 5-Methoxy-2-methyl-3-(all-trans-polyprenyl)benzene-1,4-diol. S-Adenosyl-L-methionine + 2-Methoxy-6-all-trans-polyprenyl-1,4-benzoquinol <=> S-Adenosyl-L-homocysteine + 5-Methoxy-2-methyl-3-(all-trans-polyprenyl)benzene-1,4-diol (R09737, EC 2.1.1.201). Catalysed by demethylmenaquinone methyltransferase / 2-methoxy-6-polyprenyl-1,4-benzoquinol methylase: YSU_07270.
* Demethylmenaquinol => Menaquinol. Demethylmenaquinol + S-Adenosyl-L-methionine <=> Menaquinol + S-Adenosyl-L-homocysteine (R09736, EC 2.1.1.163). Catalysed by demethylmenaquinone methyltransferase / 2-methoxy-6-polyprenyl-1,4-benzoquinol methylase: YSU_07270.
* 4-Hydroxy-3-polyprenylbenzoate => 2-Polyprenylphenol. 2-Polyprenylphenol + CO2 <=> 4-Hydroxy-3-polyprenylbenzoate (R04985, EC 4.1.1.98). Catalysed by 4-hydroxy-3-polyprenylbenzoate decarboxylase: YSU_06135; flavin prenyltransferase: YSU_05220.
* 6-Amino-6-deoxyfutalosine => Futalosine. 6-Amino-6-deoxyfutalosine + H2O <=> Futalosine + Ammonia (R10695, EC 3.5.4.40). Catalysed by aminodeoxyfutalosine deaminase: YSU_00335.
* 2-Polyprenyl-6-methoxy-1,4-benzoquinone + S-Adenosyl-L-methionine <=> 2-Polyprenyl-3-methyl-6-methoxy-1,4-benzoquinone + S-Adenosyl-L-homocysteine (R08774). Catalysed by demethylmenaquinone methyltransferase / 2-methoxy-6-polyprenyl-1,4-benzoquinol methylase: YSU_07270.

## Modules complete in this genome
* Menaquinone biosynthesis, modified futalosine pathway (M00931)
